EMBL GEMs Clostridium sartagoforme AAU1: Aromatic Compound degradation
Organism: Clostridium sartagoforme AAU1
4 reactions and 1 gene.
The model file names no subsystems; reactions are grouped by the subsystem or pathway that their identifiers have in BiGG, VMH, KEGG or MetaCyc, so a group may be only a fragment of its pathway.

- Coenzyme A + 4 H+ + O-Succinylbenzoyl-CoA ⇌ Succinyl-CoA + Benzoyl-CoA in the cytosol. Benzoylsuccinyl-CoA thiolase, no gene assigned.
- H2O + Nicotinamide adenine dinucleotide + Benzaldehyde → 2 H+ + Nicotinamide adenine dinucleotide - reduced + Benzoate in the cytosol. Benzaldehyde dehydrogenase (EC 1.2.1.29), encoded by WP_016205926.1.
- ATP + Coenzyme A + 4 H+ + Benzoate → AMP + Diphosphate + Benzoyl-CoA in the cytosol. Benzoate CoA ligase (EC 6.2.1.25), no gene assigned.
- H2O + Nicotinamide adenine dinucleotide + 4-Hydroxybenzaldehyde → 4-Hydroxybenzoate + 2 H+ + Nicotinamide adenine dinucleotide - reduced in the cytosol. VNDH 2 (EC 1.2.1.64), encoded by WP_016205926.1.